Lysine metabolism in Escherichia coli MP021017 10
Subsystem of AGORA2 Escherichia coli MP021017 10, a genome-scale metabolic model of Escherichia coli MP021017 10, version 2.01. It holds 20 reactions and 24 genes.

1. Lysine biosynthesis AAA pathway 2/AcetylCoA to Lysine
   N2-Acetyl-L-aminoadipyl-delta-phosphate + NADPH → N2-Acetyl-L-aminoadipate semialdehyde + NADP+ + phosphate  (cytosol)
   Genes: WP_001410637.1 or ECMP02101710_RS04380 or WP_000799956.1
   MetaNetX MNXR22677

2. N2-(D-1-carboxylethyl)-L-lysine:NADP+ oxidoreductase (L-lysine-forming)
   H2O + Lysopine + NADP+ ⇌ H+ + L-lysine + NADPH + Pyruvate  (cytosol)
   Genes: WP_001295331.1 or ECMP02101710_RS20085

3. Lysine 2,3-aminomutase (EC 5.4.3.2)
   L-lysine ⇌ (3S)-3,6-Diaminohexanoate  (cytosol)
   Genes: ECMP02101710_RS00835
   MetaNetX MNXR3345

4. lysine decarboxylase, EC 4.1.1.18
   H+ + L-lysine → 1,5-Diaminopentane + CO2  (cytosol)
   Genes: (WP_001295380.1 or WP_003880228.1) or ECMP02101710_RS00910 or ECMP02101710_RS20720
   MetaNetX MNXR3346

5. Cadaverine aminotranferase
   1,5-Diaminopentane + 2-Oxoglutarate → L-glutamate + H2O + H+ + Piperideine  (cytosol)

6. 5-aminopentanoate:2-oxoglutarate aminotransferase, EC 2.6.1.48
   5-Aminopentanoate + 2-Oxoglutarate ⇌ L-glutamate + 5-Oxopentanoate  (cytosol)
   MetaNetX MNXR30727

7. succinyldiaminopimelate transaminase, EC 2.6.1.17
   2-Oxoglutarate + N-Succinyl-LL-2,6-diaminoheptanedioate ⇌ L-glutamate + N-Succinyl-2-L-amino-6-oxoheptanedioate  (cytosol)
   Genes: 1116064.3.4045_8.peg
   MetaNetX MNXR32377

8. glutarate-semialdehyde:NAD+ oxidoreductase, EC 1.2.1.20
   H2O + NAD+ + 5-Oxopentanoate ⇌ Glutarate + 2 H+ + NADH  (cytosol)
   MetaNetX MNXR4009

9. glutaryl-CoA synthetase, EC 6.2.1.6
   ATP + CoA + Glutarate → ADP + glutaryl-CoA(5-) + phosphate  (cytosol)

10. Piperideine dehydrogenase, EC 1.5.1
   2 H2O + NAD+ + Piperideine → 5-Aminopentanoate + H+ + NADH  (cytosol)

11. Lysine racemase
   L-lysine ⇌ D-lysine  (cytosol)
   Genes: ECMP02101710_RS10140 or ECMP02101710_RS02250

12. 4-hydroxy-tetrahydrodipicolinate synthase
   L-Aspartate 4-semialdehyde + Pyruvate ⇌ 4-hydroxy-tetrahydrodipicolinate + H2O + H+  (cytosol)
   Genes: 1116064.3.2977.peg or 1116064.3.4953.peg

13. 4-hydroxy-tetrahydrodipicolinate reductase
   4-hydroxy-tetrahydrodipicolinate + H+ + NADH ⇌ H2O + NAD+ + 2,3,4,5-Tetrahydrodipicolinate  (cytosol)
   Genes: 1116064.3.323.peg

14. tetrahydrodipicolinate succinylase, EC 2.3.1.117
   H2O + Succinyl-CoA + 2,3,4,5-Tetrahydrodipicolinate → CoA + N-Succinyl-2-L-amino-6-oxoheptanedioate  (cytosol)
   Genes: 1116064.3.466.peg
   MetaNetX MNXR5036

15. N-acetyl-L,L-diaminopimelate deacetylase, EC 3.5.1.47
   H2O + N6-Acetyl-LL-2,6-diaminoheptanedioate ⇌ LL-2,6-Diaminoheptanedioate + Acetate  (cytosol)
   Genes: 1116064.3.4555_17.peg
   MetaNetX MNXR6536

16. diaminopimelate epimerase, EC 5.1.1.7
   LL-2,6-Diaminoheptanedioate ⇌ meso-2,6-Diaminoheptanedioate  (cytosol)
   Genes: WP_001160654.1 or ECMP02101710_RS02420
   MetaNetX MNXR1432

17. diaminopimelate decarboxylase, EC 4.1.1.20
   meso-2,6-Diaminoheptanedioate + H+ → CO2 + L-lysine  (cytosol)
   Genes: 1116064.3.1113_21.peg or 1116064.3.4574_22.peg
   MetaNetX MNXR1430

18. HMR 6975, EC 2.1.1.43
   S-Adenosyl-L-methionine + Peptidyl-L-lysine → Protein N6-Methyl-L-Lysine + S-Adenosyl-L-homocysteine  (cytosol)
   Genes: ECMP02101710_RS10670
   Rhea 51739; KEGG R03875

19. S-Adenosyl-L-Methionine:Cytochrome-C-L-Lysine N6-Methyltransferase, EC 2.1.1.43
   Protein N6-Methyl-L-Lysine + S-Adenosyl-L-methionine → Protein N6,N6-dimethyl-L-lysine + S-Adenosyl-L-homocysteine  (cytosol)
   Genes: ECMP02101710_RS10670
   Rhea 54199; KEGG R04866

20. succinyl-diaminopimelate desuccinylase, EC 3.5.1.18
   H2O + N-Succinyl-LL-2,6-diaminoheptanedioate → LL-2,6-Diaminoheptanedioate + Succinate  (cytosol)
   Genes: 1116064.3.2970.peg
   MetaNetX MNXR4792

Genes: 1116064.3.323.peg, 1116064.3.2977.peg, 1116064.3.4953.peg, WP_001410637.1, ECMP02101710_RS04380, WP_000799956.1, WP_001295331.1, ECMP02101710_RS20085, 1116064.3.4555_17.peg, 1116064.3.1113_21.peg, 1116064.3.4574_22.peg, WP_001160654.1, ECMP02101710_RS02420, ECMP02101710_RS10670, ECMP02101710_RS00835, WP_001295380.1, WP_003880228.1, ECMP02101710_RS00910, ECMP02101710_RS20720, ECMP02101710_RS10140, ECMP02101710_RS02250, 1116064.3.2970.peg, 1116064.3.4045_8.peg, 1116064.3.466.peg